Pathway: Biosynthesis of nucleotide sugars - Geobacter anodireducens
KEGG pathway gao01250
Organism: Geobacter anodireducens (Prokaryotes > Bacteria > Thermodesulfobacteriota > Geobacter)
Projected from a reference pathway through KEGG orthologs, so not all of it need apply to this organism.
Only part of this genome's gene assignments is listed here.
Class: Pathway map

## UDP-MurNAc biosynthesis, Fru-6P => UDP-MurNAc (module M00995, complete in this genome)
Step 1: D-Fructose 6-phosphate => D-Glucosamine 6-phosphate. L-Glutamine + D-Fructose 6-phosphate <=> L-Glutamate + D-Glucosamine 6-phosphate (R00768, EC 2.6.1.16). Catalysed by glutamine---fructose-6-phosphate transaminase (isomerizing): A2G06_01035.
Step 2: D-Glucosamine 6-phosphate => alpha-D-Glucosamine 1-phosphate. alpha-D-Glucosamine 1-phosphate <=> D-Glucosamine 6-phosphate (R02060, EC 5.4.2.10). Catalysed by phosphoglucosamine mutase: glmM (A2G06_07885).
Step 3: alpha-D-Glucosamine 1-phosphate => N-Acetyl-alpha-D-glucosamine 1-phosphate. Acetyl-CoA + alpha-D-Glucosamine 1-phosphate <=> CoA + N-Acetyl-alpha-D-glucosamine 1-phosphate (R05332, EC 2.3.1.157). Catalysed by bifunctional UDP-N-acetylglucosamine pyrophosphorylase / glucosamine-1-phosphate N-acetyltransferase: glmU (A2G06_01040).
Step 4: N-Acetyl-alpha-D-glucosamine 1-phosphate => UDP-N-acetyl-alpha-D-glucosamine. UTP + N-Acetyl-alpha-D-glucosamine 1-phosphate <=> Diphosphate + UDP-N-acetyl-alpha-D-glucosamine (R00416, EC 2.7.7.23). Catalysed by bifunctional UDP-N-acetylglucosamine pyrophosphorylase / glucosamine-1-phosphate N-acetyltransferase: glmU.
Step 5: UDP-N-acetyl-alpha-D-glucosamine => UDP-N-acetyl-3-(1-carboxyvinyl)-D-glucosamine. Phosphoenolpyruvate + UDP-N-acetyl-alpha-D-glucosamine <=> UDP-N-acetyl-3-(1-carboxyvinyl)-D-glucosamine + Orthophosphate (R00660, EC 2.5.1.7). Catalysed by UDP-N-acetylglucosamine 1-carboxyvinyltransferase: A2G06_14595.
Step 6: UDP-N-acetyl-3-(1-carboxyvinyl)-D-glucosamine => UDP-N-acetylmuramate. UDP-N-acetylmuramate + NAD+ <=> UDP-N-acetyl-3-(1-carboxyvinyl)-D-glucosamine + NADH + H+ (R03191, EC 1.3.1.98). Catalysed by UDP-N-acetylmuramate dehydrogenase: A2G06_14425. Alternatively: UDP-N-acetylmuramate + NADP+ <=> UDP-N-acetyl-3-(1-carboxyvinyl)-D-glucosamine + NADPH + H+ (R03192, EC 1.3.1.98). Catalysed by UDP-N-acetylmuramate dehydrogenase: A2G06_14425.

## GDP-D-Rha4N biosynthesis, Fru-6P => GDP-D-Rha4N (module M01006, complete in this genome)
Step 1: D-Fructose 6-phosphate <=> D-Mannose 6-phosphate. D-Mannose 6-phosphate <=> D-Fructose 6-phosphate (R00772, EC 5.3.1.8). Catalysed by mannose-6-phosphate isomerase: A2G06_05680.
Step 2: D-Mannose 6-phosphate <=> D-Mannose 1-phosphate (R01818, EC 5.4.2.8). Catalysed by mannose-1-phosphate guanylyltransferase / phosphomannomutase: A2G06_15225.
Step 3: D-Mannose 1-phosphate => GDP-mannose. GTP + D-Mannose 1-phosphate <=> Diphosphate + GDP-mannose (R00885, EC 2.7.7.13). Catalysed by mannose-1-phosphate guanylyltransferase / phosphomannomutase: A2G06_15225.
Step 4: GDP-mannose => GDP-4-dehydro-6-deoxy-D-mannose. GDP-mannose <=> GDP-4-dehydro-6-deoxy-D-mannose + H2O (R00888, EC 4.2.1.47). Catalysed by GDPmannose 4,6-dehydratase: A2G06_03265.
Step 5: GDP-4-dehydro-6-deoxy-D-mannose => GDP-4-amino-4,6-dideoxy-alpha-D-mannose. GDP-4-amino-4,6-dideoxy-alpha-D-mannose + 2-Oxoglutarate <=> GDP-4-dehydro-6-deoxy-D-mannose + L-Glutamate (R10460, EC 2.6.1.102). Catalysed by perosamine synthetase: A2G06_06995, A2G06_14210.

## CMP-KDO biosynthesis, ribulose-5P => CMP-KDO (module M00063, complete in this genome)
Step 1: D-Ribulose 5-phosphate => D-Arabinose 5-phosphate. D-Arabinose 5-phosphate <=> D-Ribulose 5-phosphate (R01530, EC 5.3.1.13). Catalysed by arabinose-5-phosphate isomerase: A2G06_07390.
Step 2: D-Arabinose 5-phosphate => 3-Deoxy-D-manno-octulosonate 8-phosphate. 3-Deoxy-D-manno-octulosonate 8-phosphate + Orthophosphate <=> Phosphoenolpyruvate + D-Arabinose 5-phosphate + H2O (R03254, EC 2.5.1.55). Catalysed by 2-dehydro-3-deoxyphosphooctonate aldolase (KDO 8-P synthase): A2G06_07385.
Step 3: 3-Deoxy-D-manno-octulosonate 8-phosphate => 3-Deoxy-D-manno-octulosonate. 3-Deoxy-D-manno-octulosonate 8-phosphate + H2O <=> 3-Deoxy-D-manno-octulosonate + Orthophosphate (R03350, EC 3.1.3.45). Catalysed by 3-deoxy-D-manno-octulosonate 8-phosphate phosphatase (KDO 8-P phosphatase): A2G06_07395.
Step 4: 3-Deoxy-D-manno-octulosonate => CMP-3-deoxy-D-manno-octulosonate. CTP + 3-Deoxy-D-manno-octulosonate <=> Diphosphate + CMP-3-deoxy-D-manno-octulosonate (R03351, EC 2.7.7.38). Catalysed by 3-deoxy-manno-octulosonate cytidylyltransferase (CMP-KDO synthetase): A2G06_07375.

## UDP-GlcA/GalA biosynthesis, UDP-Glc => UDP-GlcA => UDP-GalA (module M00999, complete in this genome)
Step 1: UDP-glucose => UDP-glucuronate. UDP-glucose + H2O + 2 NAD+ <=> UDP-glucuronate + 2 NADH + 2 H+ (R00286, EC 1.1.1.22). Catalysed by UDPglucose 6-dehydrogenase: A2G06_07820.
Step 2: UDP-glucuronate <=> UDP-D-galacturonate (R01385, EC 5.1.3.6). Catalysed by UDP-glucuronate 4-epimerase: A2G06_06115.

## UDP-Galf biosynthesis, UDP-Glc => UDP-Galf (module M01004, complete in this genome)
Step 1: UDP-glucose <=> UDP-alpha-D-galactose (R00291, EC 5.1.3.2). Catalysed by UDP-glucose 4-epimerase: A2G06_06120, A2G06_07620, A2G06_14220.
Step 2: UDP-alpha-D-galactose <=> UDP-alpha-D-galactofuranose (R00505, EC 5.4.99.9). Catalysed by UDP-galactopyranose mutase: A2G06_09430.

## ADP-LDmanHep biosynthesis, sedoheptulose-7P => ADP-LDmanHep (module M00064, partly present)
Step 1: Sedoheptulose 7-phosphate <=> D-glycero-beta-D-manno-Heptose 7-phosphate (R05645, EC 5.3.1.28). Catalysed by D-sedoheptulose 7-phosphate isomerase: A2G06_06445.
Step 2: D-glycero-beta-D-manno-Heptose 7-phosphate => D-glycero-beta-D-manno-Heptose 1,7-bisphosphate. Reaction R05646.
Step 3: D-glycero-beta-D-manno-Heptose 1,7-bisphosphate => D-glycero-beta-D-manno-Heptose 1-phosphate. D-glycero-beta-D-manno-Heptose 1,7-bisphosphate + H2O <=> D-glycero-beta-D-manno-Heptose 1-phosphate + Orthophosphate (R05647, EC 3.1.3.82). Catalysed by D-glycero-D-manno-heptose 1,7-bisphosphate phosphatase: A2G06_06460.
Step 4: D-glycero-beta-D-manno-Heptose 1-phosphate => ADP-D-glycero-beta-D-manno-heptose. Reaction R05644.
Step 5: ADP-D-glycero-beta-D-manno-heptose <=> ADP-L-glycero-beta-D-manno-heptose (R05176, EC 5.1.3.20). Catalysed by ADP-L-glycero-D-manno-heptose 6-epimerase: A2G06_15500.

## dTDP-L-Rha biosynthesis, Glc-1P => dTDP-L-Rha (module M00793, partly present)
Step 1: D-Glucose 1-phosphate => dTDP-glucose. Reaction R02328.
Step 2: dTDP-glucose => dTDP-4-oxo-6-deoxy-D-glucose. dTDP-glucose <=> dTDP-4-oxo-6-deoxy-D-glucose + H2O (R06513, EC 4.2.1.46). Catalysed by dTDP-glucose 4,6-dehydratase: A2G06_05670.
Step 3: dTDP-4-oxo-6-deoxy-D-glucose <=> dTDP-4-dehydro-beta-L-rhamnose (R06514, EC 5.1.3.13). Catalysed by dTDP-4-dehydrorhamnose 3,5-epimerase: A2G06_14195.
Step 4: dTDP-4-dehydro-beta-L-rhamnose => dTDP-L-rhamnose. dTDP-L-rhamnose + NADP+ <=> dTDP-4-dehydro-beta-L-rhamnose + NADPH + H+ (R02777, EC 1.1.1.133). Catalysed by dTDP-4-dehydrorhamnose reductase: A2G06_05675.

## UDP-Glc biosynthesis, Glc => UDP-Glc (module M00549, partly present)
Step 1: alpha-D-Glucose => alpha-D-Glucose 6-phosphate. ATP + alpha-D-Glucose <=> ADP + alpha-D-Glucose 6-phosphate (R01786, EC 2.7.1.2). Catalysed by glucokinase: A2G06_08525.
Step 2: alpha-D-Glucose 6-phosphate => D-Glucose 1-phosphate. Reaction R00959.
Step 3: D-Glucose 1-phosphate => UDP-glucose. UTP + D-Glucose 1-phosphate <=> Diphosphate + UDP-glucose (R00289, EC 2.7.7.9). Catalysed by UTP--glucose-1-phosphate uridylyltransferase: A2G06_12360.

## GDP-DDmanHep biosynthesis, sedoheptulose-7P => GDP-DDmanHep (module M01028, partly present)
Step 1: Sedoheptulose 7-phosphate <=> D-glycero-alpha-D-manno-Heptose 7-phosphate (R09769, EC 5.3.1.28). Catalysed by D-sedoheptulose 7-phosphate isomerase: A2G06_06445.
Step 2: D-glycero-alpha-D-manno-Heptose 7-phosphate => D-glycero-alpha-D-manno-Heptose 1,7-bisphosphate. Reaction R09770.
Step 3: D-glycero-alpha-D-manno-Heptose 1,7-bisphosphate => D-glycero-alpha-D-manno-Heptose 1-phosphate. D-glycero-alpha-D-manno-Heptose 1,7-bisphosphate + H2O <=> D-glycero-alpha-D-manno-Heptose 1-phosphate + Orthophosphate (R09771, EC 3.1.3.83). Catalysed by D-glycero-D-manno-heptose 1,7-bisphosphate phosphatase: A2G06_06460.
Step 4: D-glycero-alpha-D-manno-Heptose 1-phosphate => GDP-D-glycero-alpha-D-manno-heptose. Reaction R09772.

## UDP-GalNAcA biosynthesis, UDP-GlcNAc => UDP-GalNAcA (module M01036, partly present)
Step 1: UDP-N-acetyl-alpha-D-glucosamine => UDP-N-acetyl-2-amino-2-deoxy-D-glucuronate. UDP-N-acetyl-alpha-D-glucosamine + 2 NAD+ + H2O <=> UDP-N-acetyl-2-amino-2-deoxy-D-glucuronate + 2 NADH + 2 H+ (R00421, EC 1.1.1.136). Catalysed by UDP-N-acetyl-D-glucosamine/UDP-N-acetyl-D-galactosamine dehydrogenase: A2G06_07145.
Step 2: UDP-N-acetyl-2-amino-2-deoxy-D-glucuronate <=> UDP-N-acetyl-D-galactosaminuronic acid. Reaction R08706.
Step 3: From the substrate of step 1: UDP-N-acetyl-alpha-D-glucosamine <=> UDP-N-acetyl-D-galactosamine. Reaction R00418.
Step 4: UDP-N-acetyl-D-galactosamine => UDP-N-acetyl-D-galactosaminuronic acid. UDP-N-acetyl-D-galactosamine + 2 NAD+ + H2O <=> UDP-N-acetyl-D-galactosaminuronic acid + 2 NADH + 2 H+ (R06894, EC 1.1.1.-). Catalysed by UDP-N-acetyl-D-glucosamine/UDP-N-acetyl-D-galactosamine dehydrogenase: A2G06_07145.

## Further reactions
* UDP-glucuronate => UDP-D-xylose. UDP-glucuronate <=> UDP-D-xylose + CO2 (R01384, EC 4.1.1.35). Catalysed by UDP-glucuronate decarboxylase: A2G06_07825.
* alpha-D-Galactose 1-phosphate => UDP-alpha-D-galactose. UDP-glucose + alpha-D-Galactose 1-phosphate <=> D-Glucose 1-phosphate + UDP-alpha-D-galactose (R00955, EC 2.7.7.12). Catalysed by UDPglucose--hexose-1-phosphate uridylyltransferase: A2G06_15235.
* alpha-D-Glucose 6-phosphate <=> D-Fructose 6-phosphate (R13199, EC 5.3.1.9). Catalysed by glucose-6-phosphate isomerase: pgi (A2G06_10370).

## Modules complete in this genome
* CMP-KDO biosynthesis, ribulose-5P => CMP-KDO (M00063)
* UDP-GlcNAc biosynthesis, prokaryotes, Fru-6P => UDP-GlcNAc (M00909)
* UDP-MurNAc biosynthesis, Fru-6P => UDP-MurNAc (M00995)
* UDP-GlcA/GalA biosynthesis, UDP-Glc => UDP-GlcA => UDP-GalA (M00999)
* GDP-D-Rha4N biosynthesis, Fru-6P => GDP-D-Rha4N (M01006)
* UDP-Galf biosynthesis, UDP-Glc => UDP-Galf (M01004)
* GDP-Man biosynthesis, Fru-6P => GDP-Man (M01000)
